Gut microbiome atlas model msp_0086: D-Glutamine and D-glutamate metabolism
Organism: [Clostridium] symbiosum (metagenomic species pangenome msp_0086)
4 reactions.
The model file names no subsystems; reactions are grouped by the subsystem or pathway that their identifiers have in BiGG, VMH, KEGG or MetaCyc, so a group may be only a fragment of its pathway.

reaction | equation | compartment | EC | gene rule | PMID
rxn00193: L-Glutamate racemase | L-Glutamate ⇌ D-Glutamate | cytosol | 5.1.1.3 | - | -
rxn02008: UDP-N-acetylmuramoyl-L-alanine:D-glutamate ligase(ADP-forming) | ATP + D-Glutamate + UDP-N-acetylmuramoyl-L-alanine → ADP + Phosphate + H+ + UDP-N-acetylmuramoyl-L-alanyl-D-glutamate | cytosol | 6.3.2.9 | - | -
rxn01153: D-Glutamine amidohydrolase | H2O + D-Glutamine → NH3 + D-Glutamate | cytosol | 3.5.1.2, 3.5.1.35, 3.5.1.38 | - | -
rxn02286: UDP-N-acetylmuramate:L-alanine ligase (ADP-forming) | ATP + L-Alanine + UDP-MurNAc → ADP + Phosphate + H+ + UDP-N-acetylmuramoyl-L-alanine | cytosol | 6.3.2.8 | - | -